Metabolic pathways - Flammeovirga pectinis (part 2 of 4)
KEGG pathway fll01100
Organism: Flammeovirga pectinis (Prokaryotes > Bacteria > Bacteroidota > Flammeovirga)
The steps and any description are KEGG's general ones. This genome's genes are matched to them by orthology.
Only part of this genome's gene assignments is listed here.

[Assimilatory sulfate reduction, sulfate => H2S (module M00176, complete in this genome)]
(1) Sulfate <=> Adenylyl sulfate. ATP + Sulfate <=> Diphosphate + Adenylyl sulfate (R00529, EC 2.7.7.4). Catalysed by sulfate adenylyltransferase subunit 1: cysN (EI427_10215), cysN (EI427_14610); sulfate adenylyltransferase subunit 2: cysD (EI427_10220), cysD (EI427_14605).
(2) Adenylyl sulfate <=> 3'-Phosphoadenylyl sulfate. ATP + Adenylyl sulfate <=> ADP + 3'-Phosphoadenylyl sulfate (R00509, EC 2.7.1.25). Catalysed by adenylylsulfate kinase: cysC (EI427_10225).
(3) 3'-Phosphoadenylyl sulfate <=> Sulfite. Reaction R02021.
(4) Sulfite <=> Hydrogen sulfide. Reaction R00858 or R00859.

[Dissimilatory nitrate reduction, nitrate => ammonia (module M00530, complete in this genome)]
(1) Nitrate <=> Nitrite. Reaction R00798 or R09497 or R03071.
(2) Nitrite <=> Ammonia. Ammonia + 3 NAD+ + 2 H2O <=> Nitrite + 3 NADH + 3 H+ (R00787, EC 1.7.1.15). Catalysed by nitrite reductase (NADH) large subunit: EI427_10305; nitrite reductase (NADH) small subunit: nirD (EI427_10310). Alternatively: Ammonia + 2 H2O + 6 Ferricytochrome c <=> Nitrite + 6 Ferrocytochrome c + 6 H+ (R05712, EC 1.7.2.2). Catalysed by nitrite reductase (cytochrome c-552): EI427_11935; cytochrome c nitrite reductase small subunit: nrfH (EI427_11940), nrfH (EI427_20700).

[Phosphate acetyltransferase-acetate kinase pathway, acetyl-CoA => acetate (module M00579, complete in this genome)]
(1) Acetyl-CoA <=> Acetyl phosphate. Acetyl-CoA + Orthophosphate <=> CoA + Acetyl phosphate (R00230, EC 2.3.1.8). Catalysed by phosphate acetyltransferase: EI427_06340.
(2) Acetyl phosphate <=> Acetate. ATP + Acetate <=> ADP + Acetyl phosphate (R00315, EC 2.7.2.1). Catalysed by acetate kinase: EI427_05755, EI427_06335.

[Phosphatidylethanolamine (PE) biosynthesis, PA => PS => PE (module M00093, complete in this genome)]
(1) Phosphatidate <=> CDP-diacylglycerol. Reaction R01799.
(2) CDP-diacylglycerol <=> Phosphatidylserine. CDP-diacylglycerol + L-Serine <=> CMP + Phosphatidylserine (R01800, EC 2.7.8.8). Catalysed by CDP-diacylglycerol---serine O-phosphatidyltransferase: pssA (EI427_06930).
(3) Phosphatidylserine <=> Phosphatidylethanolamine. Phosphatidylserine <=> Phosphatidylethanolamine + CO2 (R02055, EC 4.1.1.65). Catalysed by phosphatidylserine decarboxylase: EI427_23720.

[Glycogen degradation, glycogen => glucose-6P (module M00855, complete in this genome)]
(1) Starch <=> D-Glucose 1-phosphate. Starch + Orthophosphate <=> Amylose + D-Glucose 1-phosphate (R02111, EC 2.4.1.1). Catalysed by glycogen phosphorylase: glgP (EI427_13295); 4-alpha-glucanotransferase: EI427_08135; pullulanase: pulA (EI427_03050).
(2) D-Glucose 1-phosphate <=> D-Glucose 6-phosphate (R08639, EC 5.4.2.2). Catalysed by phosphoglucomutase: EI427_04495.

[GDP-Man biosynthesis, Fru-6P => GDP-Man (module M01000, complete in this genome)]
(1) D-Fructose 6-phosphate <=> D-Mannose 6-phosphate. D-Mannose 6-phosphate <=> D-Fructose 6-phosphate (R00772, EC 5.3.1.8). Catalysed by mannose-6-phosphate isomerase: manA (EI427_11505).
(2) D-Mannose 6-phosphate <=> D-Mannose 1-phosphate (R01818, EC 5.4.2.8). Catalysed by phosphomannomutase: glmM (EI427_15825).
(3) D-Mannose 1-phosphate <=> GDP-mannose. Reaction R00885.

[Pimeloyl-ACP biosynthesis, BioC-BioH pathway, malonyl-ACP => pimeloyl-ACP (module M00572, partly present)]
(1) Malonyl-[acyl-carrier protein] <=> Malonyl-[acp] methyl ester. S-Adenosyl-L-methionine + Malonyl-[acyl-carrier protein] <=> S-Adenosyl-L-homocysteine + Malonyl-[acp] methyl ester (R09543, EC 2.1.1.197). Catalysed by malonyl-CoA O-methyltransferase: bioC (EI427_09355).
(2) Malonyl-[acp] methyl ester <=> 3-Ketoglutaryl-[acp] methyl ester. Malonyl-[acp] methyl ester + Malonyl-[acyl-carrier protein] <=> 3-Ketoglutaryl-[acp] methyl ester + CO2 + Acyl-carrier protein (R10115, EC 2.3.1.179). Catalysed by 3-oxoacyl-[acyl-carrier-protein] synthase II: fabF.
(3) 3-Ketoglutaryl-[acp] methyl ester <=> 3-Hydroxyglutaryl-[acp] methyl ester. 3-Ketoglutaryl-[acp] methyl ester + NADPH + H+ <=> 3-Hydroxyglutaryl-[acp] methyl ester + NADP+ (R10116, EC 1.1.1.100). Catalysed by 3-oxoacyl-[acyl-carrier protein] reductase: fabG.
(4) 3-Hydroxyglutaryl-[acp] methyl ester <=> Enoylglutaryl-[acp] methyl ester. Reaction R10117.
(5) Enoylglutaryl-[acp] methyl ester <=> Glutaryl-[acp] methyl ester. Reaction R10118.
(6) Glutaryl-[acp] methyl ester <=> 3-Ketopimeloyl-[acp] methyl ester. Glutaryl-[acp] methyl ester + Malonyl-[acyl-carrier protein] <=> 3-Ketopimeloyl-[acp] methyl ester + CO2 + Acyl-carrier protein (R10119, EC 2.3.1.179). Catalysed by 3-oxoacyl-[acyl-carrier-protein] synthase II: fabF.
(7) 3-Ketopimeloyl-[acp] methyl ester <=> 3-Hydroxypimeloyl-[acp] methyl ester. 3-Ketopimeloyl-[acp] methyl ester + NADPH + H+ <=> 3-Hydroxypimeloyl-[acp] methyl ester + NADP+ (R10120, EC 1.1.1.100). Catalysed by 3-oxoacyl-[acyl-carrier protein] reductase: fabG.
(8) 3-Hydroxypimeloyl-[acp] methyl ester <=> Enoylpimeloyl-[acp] methyl ester. Reaction R10121.
(9) Enoylpimeloyl-[acp] methyl ester <=> Pimeloyl-[acyl-carrier protein] methyl ester. Reaction R10122.
(10) Pimeloyl-[acyl-carrier protein] methyl ester <=> Pimeloyl-[acyl-carrier protein]. Pimeloyl-[acyl-carrier protein] methyl ester + H2O <=> Pimeloyl-[acyl-carrier protein] + Methanol (R09725, EC 3.1.1.85). Catalysed by pimeloyl-[acyl-carrier protein] methyl ester esterase: EI427_09350.

[Tetrahydrobiopterin biosynthesis, GTP => BH4 (module M00842, partly present)]
(1) GTP <=> Formamidopyrimidine nucleoside triphosphate. GTP + H2O <=> Formamidopyrimidine nucleoside triphosphate (R00428, EC 3.5.4.16). Catalysed by GTP cyclohydrolase IA: folE (EI427_01825), folE (EI427_13950).
(2) Formamidopyrimidine nucleoside triphosphate <=> 2,5-Diaminopyrimidine nucleoside triphosphate. Formamidopyrimidine nucleoside triphosphate + H2O <=> 2,5-Diaminopyrimidine nucleoside triphosphate + Formate (R05046, EC 3.5.4.16). Catalysed by GTP cyclohydrolase IA: folE.
(3) 2,5-Diaminopyrimidine nucleoside triphosphate <=> 2,5-Diamino-6-(5'-triphosphoryl-3',4'-trihydroxy-2'-oxopentyl)-amino-4-oxopyrimidine (R05048, EC 3.5.4.16). Catalysed by GTP cyclohydrolase IA: folE.
(4) 2,5-Diamino-6-(5'-triphosphoryl-3',4'-trihydroxy-2'-oxopentyl)-amino-4-oxopyrimidine <=> 7,8-Dihydroneopterin 3'-triphosphate. 7,8-Dihydroneopterin 3'-triphosphate + H2O <=> 2,5-Diamino-6-(5'-triphosphoryl-3',4'-trihydroxy-2'-oxopentyl)-amino-4-oxopyrimidine (R04639, EC 3.5.4.16). Catalysed by GTP cyclohydrolase IA: folE.
(5) 7,8-Dihydroneopterin 3'-triphosphate <=> 6-Pyruvoyltetrahydropterin. 7,8-Dihydroneopterin 3'-triphosphate <=> 6-Pyruvoyltetrahydropterin + Triphosphate (R04286, EC 4.2.3.12). Catalysed by 6-pyruvoyltetrahydropterin/6-carboxytetrahydropterin synthase: EI427_01820, queD (EI427_04780).
(6) 6-Pyruvoyltetrahydropterin <=> Tetrahydrobiopterin. Reaction R08208.

[Adenine ribonucleotide degradation, AMP => Urate (module M00958, partly present)]
(1) AMP <=> IMP. Reaction R00181.
(2) IMP <=> Inosine. IMP + H2O <=> Inosine + Orthophosphate (R01126, EC 3.1.3.5). Catalysed by 5'-nucleotidase: EI427_21450; 5'/3'-nucleotidase: surE (EI427_07800).
(3) From the substrate of step 1: AMP <=> Adenosine. AMP + H2O <=> Adenosine + Orthophosphate (R00183, EC 3.1.3.5). Catalysed by 5'-nucleotidase: EI427_21450; 5'/3'-nucleotidase: surE.
(4) Adenosine <=> Inosine. Adenosine + H2O <=> Inosine + Ammonia (R01560, EC 3.5.4.4). Catalysed by purine-nucleoside/S-methyl-5'-thioadenosine phosphorylase / adenosine deaminase: pgeF (EI427_04165).
(5) Inosine <=> Hypoxanthine. Inosine + Orthophosphate <=> Hypoxanthine + alpha-D-Ribose 1-phosphate (R01863, EC 2.4.2.1). Catalysed by purine-nucleoside phosphorylase: deoD (EI427_06820); purine-nucleoside/S-methyl-5'-thioadenosine phosphorylase / adenosine deaminase: pgeF.
(6) Hypoxanthine <=> Xanthine. Reaction R01768 or R01769.
(7) Xanthine <=> Urate. Reaction R02103 or R02107.

[CDP-Abe biosynthesis, Glc-1P => CDP-Abe (module M01030, partly present)]
(1) D-Glucose 1-phosphate <=> CDP-glucose. CTP + D-Glucose 1-phosphate <=> Diphosphate + CDP-glucose (R00956, EC 2.7.7.33). Catalysed by glucose-1-phosphate cytidylyltransferase: rfbF (EI427_04715).
(2) CDP-glucose <=> CDP-4-dehydro-6-deoxy-D-glucose. CDP-glucose <=> CDP-4-dehydro-6-deoxy-D-glucose + H2O (R02426, EC 4.2.1.45). Catalysed by CDP-glucose 4,6-dehydratase: rfbG (EI427_04710).
(3) CDP-4-dehydro-6-deoxy-D-glucose <=> CDP-4-dehydro-3,6-dideoxy-D-glucose. CDP-4-dehydro-3,6-dideoxy-D-glucose + NAD+ + H2O <=> CDP-4-dehydro-6-deoxy-D-glucose + NADH + H+ (R03391, EC 1.17.1.1). Catalysed by CDP-4-dehydro-6-deoxyglucose reductase, E1: rfbH (EI427_04705). Alternatively: CDP-4-dehydro-3,6-dideoxy-D-glucose + NADP+ + H2O <=> CDP-4-dehydro-6-deoxy-D-glucose + NADPH + H+ (R03392, EC 1.17.1.1). Catalysed by CDP-4-dehydro-6-deoxyglucose reductase, E1: rfbH.
(4) CDP-4-dehydro-3,6-dideoxy-D-glucose <=> CDP-abequose. Reaction R08711.

[GABA (gamma-Aminobutyrate) shunt (module M00027, partly present)]
(1) L-Glutamate <=> 4-Aminobutanoate. L-Glutamate <=> 4-Aminobutanoate + CO2 (R00261, EC 4.1.1.15). Catalysed by glutamate decarboxylase: EI427_02840.
(2) 4-Aminobutanoate <=> Succinate semialdehyde. Reaction R01648 or R10178.
(3) Succinate semialdehyde <=> Succinate. Succinate semialdehyde + NAD+ + H2O <=> Succinate + NADH + H+ (R00713, EC 1.2.1.16). Catalysed by succinate-semialdehyde dehydrogenase / glutarate-semialdehyde dehydrogenase: EI427_22995. Alternatively: Succinate semialdehyde + NADP+ + H2O <=> Succinate + NADPH + H+ (R00714, EC 1.2.1.16, 1.2.1.79). Catalysed by succinate-semialdehyde dehydrogenase / glutarate-semialdehyde dehydrogenase: EI427_22995.

[C1-unit interconversion, prokaryotes (module M00140, partly present)]
(1) Tetrahydrofolate <=> 5,10-Methylenetetrahydrofolate. Reaction R00945.
(2) 5,10-Methylenetetrahydrofolate <=> 5,10-Methenyltetrahydrofolate. 5,10-Methylenetetrahydrofolate + NADP+ <=> 5,10-Methenyltetrahydrofolate + NADPH (R01220, EC 1.5.1.5). Catalysed by methylenetetrahydrofolate dehydrogenase (NADP+) / methenyltetrahydrofolate cyclohydrolase: folD (EI427_06900).
(3) 5,10-Methenyltetrahydrofolate <=> 10-Formyltetrahydrofolate. 5,10-Methenyltetrahydrofolate + H2O <=> 10-Formyltetrahydrofolate + H+ (R01655, EC 3.5.4.9). Catalysed by methylenetetrahydrofolate dehydrogenase (NADP+) / methenyltetrahydrofolate cyclohydrolase: folD.
(4) 10-Formyltetrahydrofolate <=> Tetrahydrofolate. Tetrahydrofolate + Formate + ATP <=> ADP + Orthophosphate + 10-Formyltetrahydrofolate (R00943, EC 6.3.4.3). Catalysed by formate--tetrahydrofolate ligase: EI427_01730.

[Isoleucine biosynthesis, pyruvate => 2-oxobutanoate (module M00535, partly present)]
(1) Pyruvate <=> (R)-2-Methylmalate. Reaction R07399.
(2) (R)-2-Methylmalate <=> 2-Methylmaleate. (R)-2-Methylmalate <=> 2-Methylmaleate + H2O (R03896, EC 4.2.1.35). Catalysed by 3-isopropylmalate/(R)-2-methylmalate dehydratase large subunit: leuC; 3-isopropylmalate/(R)-2-methylmalate dehydratase small subunit: leuD.
(3) 2-Methylmaleate <=> D-erythro-3-Methylmalate. 2-Methylmaleate + H2O <=> D-erythro-3-Methylmalate (R03898, EC 4.2.1.35). Catalysed by 3-isopropylmalate/(R)-2-methylmalate dehydratase large subunit: leuC; 3-isopropylmalate/(R)-2-methylmalate dehydratase small subunit: leuD.
(4) D-erythro-3-Methylmalate <=> 2-Oxobutanoate. 2-Oxobutanoate + CO2 + NADH + H+ <=> D-erythro-3-Methylmalate + NAD+ (R00994, EC 1.1.1.85). Catalysed by 3-isopropylmalate dehydrogenase: leuB.

[Molybdenum cofactor biosynthesis, GTP => molybdenum cofactor (module M00880, partly present)]
(1) GTP <=> (8S)-3',8-Cyclo-7,8-dihydroguanosine 5'-triphosphate. GTP + S-Adenosyl-L-methionine + Reduced acceptor <=> (8S)-3',8-Cyclo-7,8-dihydroguanosine 5'-triphosphate + 5'-Deoxyadenosine + L-Methionine + Acceptor (R09394, EC 4.1.99.22). Catalysed by GTP 3',8-cyclase: moaA (EI427_10390).
(2) (8S)-3',8-Cyclo-7,8-dihydroguanosine 5'-triphosphate <=> Precursor Z. (8S)-3',8-Cyclo-7,8-dihydroguanosine 5'-triphosphate + H2O <=> Precursor Z + Diphosphate (R11372, EC 4.6.1.17). Catalysed by cyclic pyranopterin monophosphate synthase: moaC (EI427_10270).
(3) Precursor Z <=> Molybdopterin. Precursor Z + 2 Thiocarboxy-[sulfur-carrier protein] <=> Molybdopterin + 2 Sulfur-carrier protein (R09395, EC 2.8.1.12). Catalysed by molybdopterin synthase catalytic subunit: EI427_10340.
(4) Molybdopterin <=> Adenylated molybdopterin. Reaction R09726.
(5) Adenylated molybdopterin <=> Molybdoenzyme molybdenum cofactor. Reaction R09735.

[Methionine degradation (module M00035, partly present)]
(1) L-Methionine <=> S-Adenosyl-L-methionine. Reaction R00177.
(2) S-Adenosyl-L-methionine <=> S-Adenosyl-L-homocysteine. S-Adenosyl-L-methionine + DNA cytosine <=> S-Adenosyl-L-homocysteine + 5-Methylcytosine in DNA (R04858, EC 2.1.1.37). Catalysed by DNA (cytosine-5)-methyltransferase 1: dcm (EI427_23995).
(3) S-Adenosyl-L-homocysteine <=> L-Homocysteine. S-Adenosyl-L-homocysteine + H2O <=> Adenosine + L-Homocysteine (R00192, EC 3.13.2.1). Catalysed by adenosylhomocysteinase: EI427_18950.
(4) L-Serine + L-Homocysteine <=> L-Cystathionine. Reaction R01290.

[Polyamine biosynthesis, arginine => agmatine => putrescine => spermidine (module M00133, partly present)]
(1) L-Arginine <=> Agmatine. Reaction R00566.
(2) Agmatine <=> Putrescine. Agmatine + H2O <=> Putrescine + Urea (R01157, EC 3.5.3.11). Catalysed by agmatinase: EI427_13870.
(3) New starting compound: S-Adenosyl-L-methionine <=> S-Adenosylmethioninamine. S-Adenosyl-L-methionine + H+ <=> S-Adenosylmethioninamine + CO2 (R00178, EC 4.1.1.50). Catalysed by S-adenosylmethionine decarboxylase: speD (EI427_05000).
(4) S-Adenosylmethioninamine + Putrescine <=> Spermidine. Reaction R01920.

[Entner-Doudoroff pathway, glucose-6P => glyceraldehyde-3P + pyruvate (module M00008, partly present)]
(1) beta-D-Glucose 6-phosphate <=> D-Glucono-1,5-lactone 6-phosphate. Reaction R02736.
(2) D-Glucono-1,5-lactone 6-phosphate <=> 6-Phospho-D-gluconate. D-Glucono-1,5-lactone 6-phosphate + H2O <=> 6-Phospho-D-gluconate (R02035, EC 3.1.1.31). Catalysed by 6-phosphogluconolactonase: EI427_03475.
(3) 6-Phospho-D-gluconate <=> 2-Dehydro-3-deoxy-6-phospho-D-gluconate. Reaction R02036.
(4) 2-Dehydro-3-deoxy-6-phospho-D-gluconate <=> D-Glyceraldehyde 3-phosphate + Pyruvate (R05605, EC 4.1.2.14). Catalysed by 2-dehydro-3-deoxyphosphogluconate aldolase / (4S)-4-hydroxy-2-oxoglutarate aldolase: EI427_25365.

[UDP-Glc biosynthesis, Glc => UDP-Glc (module M00549, partly present)]
(1) alpha-D-Glucose <=> alpha-D-Glucose 6-phosphate. ATP + alpha-D-Glucose <=> ADP + alpha-D-Glucose 6-phosphate (R01786, EC 2.7.1.2). Catalysed by glucokinase: EI427_05995, EI427_19920, EI427_19930.
(2) alpha-D-Glucose 6-phosphate <=> D-Glucose 1-phosphate. D-Glucose 1-phosphate <=> alpha-D-Glucose 6-phosphate (R00959, EC 5.4.2.2). Catalysed by phosphoglucomutase: EI427_04495.
(3) D-Glucose 1-phosphate <=> UDP-glucose. Reaction R00289.

[Guanine ribonucleotide degradation, GMP => Urate (module M00959, partly present)]
(1) GMP <=> Guanosine. GMP + H2O <=> Guanosine + Orthophosphate (R01227, EC 3.1.3.5). Catalysed by 5'-nucleotidase: EI427_21450; 5'/3'-nucleotidase: surE.
(2) Guanosine <=> Guanine. Guanosine + Orthophosphate <=> Guanine + alpha-D-Ribose 1-phosphate (R02147, EC 2.4.2.1). Catalysed by purine-nucleoside phosphorylase: deoD; purine-nucleoside/S-methyl-5'-thioadenosine phosphorylase / adenosine deaminase: pgeF.
(3) Guanine <=> Xanthine. Reaction R01676.
(4) Xanthine <=> Urate. Reaction R02103 or R02107.

[UDP-GalNAcA biosynthesis, UDP-GlcNAc => UDP-GalNAcA (module M01036, partly present)]
(1) UDP-N-acetyl-alpha-D-glucosamine <=> UDP-N-acetyl-2-amino-2-deoxy-D-glucuronate. Reaction R00421.
(2) UDP-N-acetyl-2-amino-2-deoxy-D-glucuronate <=> UDP-N-acetyl-D-galactosaminuronic acid (R08706, EC 5.1.3.45). Catalysed by UDP-N-acetylglucosamine/UDP-N-acetyl-alpha-D-glucosaminouronate 4-epimerase: EI427_15525.
(3) From the substrate of step 1: UDP-N-acetyl-alpha-D-glucosamine <=> UDP-N-acetyl-D-galactosamine (R00418, EC 5.1.3.7). Catalysed by UDP-N-acetylglucosamine/UDP-N-acetyl-alpha-D-glucosaminouronate 4-epimerase: EI427_15525.
(4) UDP-N-acetyl-D-galactosamine <=> UDP-N-acetyl-D-galactosaminuronic acid. Reaction R06894.

[Further reactions]
(S)-3-Hydroxyhexadecanoyl-CoA <=> 3-Oxopalmitoyl-CoA. (S)-3-Hydroxyhexadecanoyl-CoA + NAD+ <=> 3-Oxopalmitoyl-CoA + NADH + H+ (R04737, EC 1.1.1.35). Catalysed by 3-hydroxyacyl-CoA dehydrogenase: EI427_15225.
(S)-3-Hydroxytetradecanoyl-CoA <=> 3-Oxotetradecanoyl-CoA. (S)-3-Hydroxytetradecanoyl-CoA + NAD+ <=> 3-Oxotetradecanoyl-CoA + NADH (R04739, EC 1.1.1.35). Catalysed by 3-hydroxyacyl-CoA dehydrogenase: EI427_15225.
(S)-3-Hydroxydodecanoyl-CoA <=> 3-Oxododecanoyl-CoA. (S)-3-Hydroxydodecanoyl-CoA + NAD+ <=> 3-Oxododecanoyl-CoA + NADH + H+ (R04741, EC 1.1.1.35). Catalysed by 3-hydroxyacyl-CoA dehydrogenase: EI427_15225.
(S)-Hydroxydecanoyl-CoA <=> 3-Oxodecanoyl-CoA. (S)-Hydroxydecanoyl-CoA + NAD+ <=> 3-Oxodecanoyl-CoA + NADH + H+ (R04743, EC 1.1.1.35). Catalysed by 3-hydroxyacyl-CoA dehydrogenase: EI427_15225.
(S)-3-Hydroxyoctanoyl-CoA <=> 3-Oxooctanoyl-CoA. (S)-3-Hydroxyoctanoyl-CoA + NAD+ <=> 3-Oxooctanoyl-CoA + NADH + H+ (R04745, EC 1.1.1.35). Catalysed by 3-hydroxyacyl-CoA dehydrogenase: EI427_15225.
(S)-Hydroxyhexanoyl-CoA <=> 3-Oxohexanoyl-CoA. (S)-Hydroxyhexanoyl-CoA + NAD+ <=> 3-Oxohexanoyl-CoA + NADH + H+ (R04748, EC 1.1.1.35). Catalysed by 3-hydroxyacyl-CoA dehydrogenase: EI427_15225.
3-Oxohexanoyl-CoA <=> Butanoyl-CoA + Acetyl-CoA. Acetyl-CoA + Butanoyl-CoA <=> CoA + 3-Oxohexanoyl-CoA (R01177, EC 2.3.1.9). Catalysed by acetyl-CoA C-acetyltransferase: EI427_09640.
(S)-3-Hydroxybutanoyl-CoA <=> Acetoacetyl-CoA. (S)-3-Hydroxybutanoyl-CoA + NAD+ <=> Acetoacetyl-CoA + NADH + H+ (R01975, EC 1.1.1.35). Catalysed by 3-hydroxyacyl-CoA dehydrogenase: EI427_15225.
Acetoacetyl-CoA <=> Acetyl-CoA. 2 Acetyl-CoA <=> CoA + Acetoacetyl-CoA (R00238, EC 2.3.1.9). Catalysed by acetyl-CoA C-acetyltransferase: EI427_09640.
Acetyl-CoA <=> Malonyl-CoA. ATP + Acetyl-CoA + HCO3- <=> ADP + Orthophosphate + Malonyl-CoA (R00742, EC 6.4.1.2). Catalysed by acetyl-CoA carboxylase, biotin carboxylase subunit: accC (EI427_07020), accC (EI427_12235); acetyl-CoA carboxylase carboxyl transferase subunit beta: EI427_02515; acetyl-CoA carboxylase biotin carboxyl carrier protein: accB (EI427_07015).
3-Oxopropanoate <=> 3-Hydroxypropanoate. 3-Hydroxypropanoate + NADP+ <=> 3-Oxopropanoate + NADPH + H+ (R09289, EC 1.1.1.-). Catalysed by 3-hydroxy acid dehydrogenase / malonic semialdehyde reductase: EI427_02480.
(S)-Methylmalonyl-CoA <=> (R)-Methylmalonyl-CoA. (R)-Methylmalonyl-CoA <=> (S)-Methylmalonyl-CoA (R02765, EC 5.1.99.1). Catalysed by methylmalonyl-CoA/ethylmalonyl-CoA epimerase: mce (EI427_06015).
Malonyl-CoA + Acyl-carrier protein <=> Malonyl-[acyl-carrier protein]. Malonyl-CoA + Acyl-carrier protein <=> CoA + Malonyl-[acyl-carrier protein] (R01626, EC 2.3.1.39). Catalysed by [acyl-carrier-protein] S-malonyltransferase: fabD (EI427_14990).
Succinate <=> Succinyl-CoA. ATP + Succinate + CoA <=> ADP + Orthophosphate + Succinyl-CoA (R00405, EC 6.2.1.5). Catalysed by succinyl-CoA synthetase alpha subunit: sucD (EI427_13530); succinyl-CoA synthetase beta subunit: EI427_07290.
(2S)-Ethylmalonyl-CoA <=> (2R)-Ethylmalonyl-CoA (R09979, EC 5.1.99.1). Catalysed by methylmalonyl-CoA/ethylmalonyl-CoA epimerase: mce.
3-Phospho-D-glyceroyl phosphate <=> D-Glyceraldehyde 3-phosphate. D-Glyceraldehyde 3-phosphate + Orthophosphate + NAD+ <=> 3-Phospho-D-glyceroyl phosphate + NADH + H+ (R01061, EC 1.2.1.12). Catalysed by glyceraldehyde 3-phosphate dehydrogenase (phosphorylating): gap (EI427_08525).
D-Glyceraldehyde 3-phosphate <=> Glycerone phosphate (R01015, EC 5.3.1.1). Catalysed by triosephosphate isomerase (TIM): EI427_19595.
7,8-Dihydroneopterin <=> 6-(Hydroxymethyl)-7,8-dihydropterin. 7,8-Dihydroneopterin <=> Glycolaldehyde + 6-(Hydroxymethyl)-7,8-dihydropterin (R03504, EC 4.1.2.25). Catalysed by 7,8-dihydroneopterin aldolase/epimerase/oxygenase: folB (EI427_12330).
6-(Hydroxymethyl)-7,8-dihydropterin <=> 6-Hydroxymethyl-7,8-dihydropterin diphosphate. ATP + 6-(Hydroxymethyl)-7,8-dihydropterin <=> AMP + 6-Hydroxymethyl-7,8-dihydropterin diphosphate (R03503, EC 2.7.6.3). Catalysed by 2-amino-4-hydroxy-6-hydroxymethyldihydropteridine diphosphokinase: folK (EI427_07430).
6-(Hydroxymethyl)-7,8-dihydropterin <=> Dihydropteroate. 6-(Hydroxymethyl)-7,8-dihydropterin + 4-Aminobenzoate <=> Dihydropteroate + H2O (R03066, EC 2.5.1.15). Catalysed by dihydropteroate synthase: folP (EI427_02990).
6-Hydroxymethyl-7,8-dihydropterin diphosphate <=> Dihydropteroate. 6-Hydroxymethyl-7,8-dihydropterin diphosphate + 4-Aminobenzoate <=> Diphosphate + Dihydropteroate (R03067, EC 2.5.1.15). Catalysed by dihydropteroate synthase: folP.
5'-Methylthioadenosine <=> S-Methyl-5-thio-D-ribose 1-phosphate. 5'-Methylthioadenosine + Orthophosphate <=> Adenine + S-Methyl-5-thio-D-ribose 1-phosphate (R01402, EC 2.4.2.28). Catalysed by purine-nucleoside/S-methyl-5'-thioadenosine phosphorylase / adenosine deaminase: pgeF.
Uroporphyrinogen III <=> Precorrin 2. 2 S-Adenosyl-L-methionine + Uroporphyrinogen III <=> 2 S-Adenosyl-L-homocysteine + Precorrin 2 (R03194, EC 2.1.1.107). Catalysed by uroporphyrin-III C-methyltransferase: cobA (EI427_04130), cobA (EI427_10300).
Cobalt-sirohydrochlorin <=> Cobalt-factor III. Cobalt-sirohydrochlorin + S-Adenosyl-L-methionine <=> Cobalt-factor III + S-Adenosyl-L-homocysteine (R05808, EC 2.1.1.151). Catalysed by precorrin-2/cobalt-factor-2 C20-methyltransferase: cobI (EI427_24950).
Cobalt-dihydro-precorrin 6 <=> Cobalt-precorrin 7. Cobalt-dihydro-precorrin 6 + S-Adenosyl-L-methionine <=> Cobalt-precorrin 7 + S-Adenosyl-L-homocysteine + CO2 (R07774, EC 2.1.1.196). Catalysed by precorrin-6B C5,15-methyltransferase / cobalt-precorrin-6B C5,C15-methyltransferase: cbiE (EI427_24960).
Cobalt-precorrin 7 <=> Cobalt-precorrin 8. Cobalt-precorrin 7 + S-Adenosyl-L-methionine <=> Cobalt-precorrin 8 + S-Adenosyl-L-homocysteine (R07775, EC 2.1.1.289). Catalysed by precorrin-6B C5,15-methyltransferase / cobalt-precorrin-6B C5,C15-methyltransferase: cbiE.
15-cis-Phytoene <=> all-trans-Phytofluene. 15-cis-Phytoene + Acceptor <=> all-trans-Phytofluene + Reduced acceptor (R09692, EC 1.3.99.28, 1.3.99.29, 1.3.99.31). Catalysed by phytoene desaturase: crtI (EI427_04930).
all-trans-Phytofluene <=> all-trans-zeta-Carotene. all-trans-Phytofluene + Acceptor <=> all-trans-zeta-Carotene + Reduced acceptor (R04787, EC 1.3.99.28, 1.3.99.29, 1.3.99.31). Catalysed by phytoene desaturase: crtI.
all-trans-zeta-Carotene <=> all-trans-Neurosporene. all-trans-zeta-Carotene + Reduced acceptor + Oxygen <=> all-trans-Neurosporene + 2 H2O + Acceptor (R04798, EC 1.3.99.26, 1.3.99.28, 1.3.99.31). Catalysed by phytoene desaturase: crtI.
all-trans-Neurosporene <=> Lycopene. all-trans-Neurosporene + Reduced acceptor + Oxygen <=> Lycopene + Acceptor + 2 H2O (R04800, EC 1.3.99.26, 1.3.99.31). Catalysed by phytoene desaturase: crtI.
Isopentenyl diphosphate <=> Dimethylallyl diphosphate (R01123, EC 5.3.3.2). Catalysed by isopentenyl-diphosphate Delta-isomerase: EI427_04940.
D-Fructose 6-phosphate <=> D-Fructose 1,6-bisphosphate. ATP + D-Fructose 6-phosphate <=> ADP + D-Fructose 1,6-bisphosphate (R00756, EC 2.7.1.11). Catalysed by 6-phosphofructokinase 1: EI427_02455, pfkA (EI427_19125).
Phosphoenolpyruvate <=> Pyruvate. ATP + Pyruvate <=> ADP + Phosphoenolpyruvate (R00200, EC 2.7.1.40). Catalysed by pyruvate kinase: pyk (EI427_07070).
5-Oxopentanoate <=> Glutarate. 5-Oxopentanoate + NAD+ + H2O <=> Glutarate + NADH + H+ (R02401, EC 1.2.1.20). Catalysed by succinate-semialdehyde dehydrogenase / glutarate-semialdehyde dehydrogenase: EI427_22995.
Isochorismate <=> 2-Succinyl-5-enolpyruvyl-6-hydroxy-3-cyclohexene-1-carboxylate. Isochorismate + 2-Oxoglutarate <=> 2-Succinyl-5-enolpyruvyl-6-hydroxy-3-cyclohexene-1-carboxylate + CO2 (R08165, EC 2.2.1.9). Catalysed by 2-succinyl-5-enolpyruvyl-6-hydroxy-3-cyclohexene-1-carboxylate synthase: menD (EI427_05190).
(1R,6R)-6-Hydroxy-2-succinylcyclohexa-2,4-diene-1-carboxylate <=> 2-Succinylbenzoate. 2-Succinylbenzoate + H2O <=> (1R,6R)-6-Hydroxy-2-succinylcyclohexa-2,4-diene-1-carboxylate (R04031, EC 4.2.1.113). Catalysed by o-succinylbenzoate synthase: EI427_06850.
1,4-Dihydroxy-2-naphthoyl-CoA <=> 1,4-Dihydroxy-2-naphthoate. 1,4-Dihydroxy-2-naphthoyl-CoA + H2O <=> 1,4-Dihydroxy-2-naphthoate + CoA (R07262, EC 3.1.2.28). Catalysed by 1,4-dihydroxy-2-naphthoyl-CoA hydrolase: EI427_12365.
L-2-Aminoadipate 6-semialdehyde <=> L-2-Aminoadipate (R13037). Catalysed by L-aminoadipate-semialdehyde dehydrogenase: EI427_11785.
Precorrin 2 <=> Precorrin 3A. S-Adenosyl-L-methionine + Precorrin 2 <=> S-Adenosyl-L-homocysteine + Precorrin 3A + H+ (R03948, EC 2.1.1.130). Catalysed by precorrin-2/cobalt-factor-2 C20-methyltransferase: cobI.
Precorrin 6Y <=> Precorrin 8X. 2 S-Adenosyl-L-methionine + Precorrin 6Y <=> 2 S-Adenosyl-L-homocysteine + Precorrin 8X + CO2 (R05149, EC 2.1.1.132). Catalysed by precorrin-6B C5,15-methyltransferase / cobalt-precorrin-6B C5,C15-methyltransferase: cbiE.
Hydrogenobyrinate a,c diamide <=> Cob(II)yrinate a,c diamide. Hydrogenobyrinate a,c diamide + Cobalt ion + ATP + H2O <=> Cob(II)yrinate a,c diamide + Orthophosphate + ADP + H+ (R05227, EC 6.6.1.2). Catalysed by cobaltochelatase CobN: cobN (EI427_25015).
D-Glycerate <=> 2-Phospho-D-glycerate. D-Glycerate + ATP <=> 2-Phospho-D-glycerate + ADP (R08572, EC 2.7.1.165). Catalysed by glycerate 2-kinase: EI427_06765.
UDP-3-O-(3-hydroxytetradecanoyl)-N-acetylglucosamine <=> UDP-3-O-(3-hydroxytetradecanoyl)-D-glucosamine. UDP-3-O-(3-hydroxytetradecanoyl)-N-acetylglucosamine + H2O <=> UDP-3-O-(3-hydroxytetradecanoyl)-D-glucosamine + Acetate (R04587, EC 3.5.1.108). Catalysed by UDP-3-O-[3-hydroxymyristoyl] N-acetylglucosamine deacetylase / 3-hydroxyacyl-[acyl-carrier-protein] dehydratase: EI427_14165.
UDP-3-O-(3-hydroxytetradecanoyl)-D-glucosamine <=> UDP-2,3-bis(3-hydroxytetradecanoyl)glucosamine. UDP-3-O-(3-hydroxytetradecanoyl)-D-glucosamine + (3R)-3-Hydroxytetradecanoyl-[acyl-carrier protein] <=> UDP-2,3-bis(3-hydroxytetradecanoyl)glucosamine + Acyl-carrier protein (R04550, EC 2.3.1.191). Catalysed by UDP-3-O-[3-hydroxymyristoyl] glucosamine N-acyltransferase: lpxD (EI427_14170).
Lipid A disaccharide <=> 2,3,2'3'-Tetrakis(3-hydroxytetradecanoyl)-D-glucosaminyl-1,6-beta-D-glucosamine 1,4'-bisphosphate. ATP + Lipid A disaccharide <=> ADP + 2,3,2'3'-Tetrakis(3-hydroxytetradecanoyl)-D-glucosaminyl-1,6-beta-D-glucosamine 1,4'-bisphosphate (R04657, EC 2.7.1.130). Catalysed by tetraacyldisaccharide 4'-kinase: lpxK (EI427_07295).
2,5-Diamino-6-(5-phospho-D-ribosylamino)pyrimidin-4(3H)-one <=> 5-Amino-6-(5'-phosphoribosylamino)uracil. 2,5-Diamino-6-(5-phospho-D-ribosylamino)pyrimidin-4(3H)-one + H2O <=> 5-Amino-6-(5'-phosphoribosylamino)uracil + Ammonia (R03459, EC 3.5.4.26). Catalysed by diaminohydroxyphosphoribosylaminopyrimidine deaminase / 5-amino-6-(5-phosphoribosylamino)uracil reductase: ribD (EI427_03580).
5-Amino-6-(5'-phosphoribosylamino)uracil <=> 5-Amino-6-(5'-phospho-D-ribitylamino)uracil. 5-Amino-6-(5'-phospho-D-ribitylamino)uracil + NADP+ <=> 5-Amino-6-(5'-phosphoribosylamino)uracil + NADPH + H+ (R03458, EC 1.1.1.193). Catalysed by diaminohydroxyphosphoribosylaminopyrimidine deaminase / 5-amino-6-(5-phosphoribosylamino)uracil reductase: ribD.
Riboflavin <=> FMN. ATP + Riboflavin <=> ADP + FMN (R00549, EC 2.7.1.26). Catalysed by riboflavin kinase / FMN adenylyltransferase: EI427_02020.
FMN <=> FAD. ATP + FMN <=> Diphosphate + FAD (R00161, EC 2.7.7.2). Catalysed by riboflavin kinase / FMN adenylyltransferase: EI427_02020.
L-Tyrosine <=> Iminoglycine. L-Tyrosine + S-Adenosyl-L-methionine + Reduced acceptor <=> Iminoglycine + 4-Cresol + 5'-Deoxyadenosine + L-Methionine + Acceptor (R10246, EC 4.1.99.19). Catalysed by 2-iminoacetate synthase: thiH (EI427_15120).
1-Deoxy-D-xylulose 5-phosphate + Iminoglycine + Thiocarboxy-[sulfur-carrier protein] <=> 2-[(2R,5Z)-2-Carboxy-4-methylthiazol-5(2H)-ylidene]ethyl phosphate. 1-Deoxy-D-xylulose 5-phosphate + Iminoglycine + Thiocarboxy-[sulfur-carrier protein] <=> 2-[(2R,5Z)-2-Carboxy-4-methylthiazol-5(2H)-ylidene]ethyl phosphate + Sulfur-carrier protein + 2 H2O (R10247, EC 2.8.1.10). Catalysed by thiazole synthase: EI427_15115.
Aminoimidazole ribotide <=> 4-Amino-2-methyl-5-(phosphooxymethyl)pyrimidine. Aminoimidazole ribotide + S-Adenosyl-L-methionine <=> 4-Amino-2-methyl-5-(phosphooxymethyl)pyrimidine + 5'-Deoxyadenosine + L-Methionine + Formate + CO (R03472, EC 4.1.99.17). Catalysed by phosphomethylpyrimidine synthase: thiC (EI427_15095).
Thiamin monophosphate <=> Thiamin diphosphate. ATP + Thiamin monophosphate <=> ADP + Thiamin diphosphate (R00617, EC 2.7.4.16). Catalysed by thiamine-monophosphate kinase: thiL (EI427_07600).
Demethylmenaquinol <=> Menaquinol. Demethylmenaquinol + S-Adenosyl-L-methionine <=> Menaquinol + S-Adenosyl-L-homocysteine (R09736, EC 2.1.1.163). Catalysed by demethylmenaquinone methyltransferase / 2-methoxy-6-polyprenyl-1,4-benzoquinol methylase: ubiE (EI427_20240).
2-Methoxy-6-all-trans-polyprenyl-1,4-benzoquinol <=> 5-Methoxy-2-methyl-3-(all-trans-polyprenyl)benzene-1,4-diol. S-Adenosyl-L-methionine + 2-Methoxy-6-all-trans-polyprenyl-1,4-benzoquinol <=> S-Adenosyl-L-homocysteine + 5-Methoxy-2-methyl-3-(all-trans-polyprenyl)benzene-1,4-diol (R09737, EC 2.1.1.201). Catalysed by demethylmenaquinone methyltransferase / 2-methoxy-6-polyprenyl-1,4-benzoquinol methylase: ubiE.
L-Aspartate <=> 4-Phospho-L-aspartate. ATP + L-Aspartate <=> ADP + 4-Phospho-L-aspartate (R00480, EC 2.7.2.4). Catalysed by aspartate kinase: EI427_06480.
(2S,4S)-4-Hydroxy-2,3,4,5-tetrahydrodipicolinate <=> 2,3,4,5-Tetrahydrodipicolinate. 2,3,4,5-Tetrahydrodipicolinate + NAD+ + H2O <=> (2S,4S)-4-Hydroxy-2,3,4,5-tetrahydrodipicolinate + NADH + H+ (R04198, EC 1.17.1.8). Catalysed by 4-hydroxy-tetrahydrodipicolinate reductase: dapB (EI427_12555).
(2S,4S)-4-Hydroxy-2,3,4,5-tetrahydrodipicolinate <=> 2,3,4,5-Tetrahydrodipicolinate. 2,3,4,5-Tetrahydrodipicolinate + NADP+ + H2O <=> (2S,4S)-4-Hydroxy-2,3,4,5-tetrahydrodipicolinate + NADPH + H+ (R04199, EC 1.17.1.8). Catalysed by 4-hydroxy-tetrahydrodipicolinate reductase: dapB.
N-Succinyl-2-L-amino-6-oxoheptanedioate <=> N-Succinyl-LL-2,6-diaminoheptanedioate. N-Succinyl-LL-2,6-diaminoheptanedioate + 2-Oxoglutarate <=> N-Succinyl-2-L-amino-6-oxoheptanedioate + L-Glutamate (R04475, EC 2.6.1.17). Catalysed by acetylornithine/N-succinyldiaminopimelate aminotransferase: EI427_03070.
